Citrate cycle (TCA cycle) in Bacteroides sp. CAG:770
Subsystem of 1262751.0 (lanl/friendlyNets), a genome-scale metabolic model of Bacteroides sp. CAG:770. It holds 8 reactions and 9 genes.
The model file names no subsystems; reactions are grouped by the subsystem or pathway that their identifiers have in BiGG, VMH, KEGG or MetaCyc, so a group may be only a fragment of its pathway.

1. Pyruvate:carbon-dioxide ligase (ADP-forming) (rxn00250_c0), EC 6.4.1.1
   H2CO3 + ATP + Pyruvate => Oxaloacetate + ADP + Phosphate + H+  (cytosol)
   Genes: CDC63497.1

2. (S)-malate:NAD+ oxidoreductase (rxn00248_c0), EC 1.1.1.299, 1.1.1.37
   L-Malate + NAD <=> NADH + Oxaloacetate + H+  (cytosol)
   Genes: CDC66058.1

3. (S)-malate hydro-lyase (fumarate-forming) (rxn00799_c0), EC 4.2.1.2
   L-Malate <=> H2O + Fumarate  (cytosol)
   Genes: CDC64413.1

4. Isocitrate:NADP+ oxidoreductase (decarboxylating) (rxn01387_c0), EC 1.1.1.42
   Isocitrate + NADP <=> NADPH + H+ + Oxalosuccinate  (cytosol)
   Genes: CDC65386.1

5. oxalosuccinate carboxy-lyase (2-oxoglutarate-forming) (rxn00199_c0), EC 1.1.1.42, 4.1.1.-
   Oxalosuccinate + H+ => CO2 + 2-Oxoglutarate  (cytosol)
   Genes: CDC65386.1

6. 2-oxoglutarate:ferredoxin oxidoreductase (decarboxylating) (rxn14048_c0), EC 1.2.7.3
   CoA + 2-Oxoglutarate + 2 Oxidizedferredoxin => CO2 + H+ + Succinyl-CoA + 2 Reducedferredoxin  (cytosol)
   Genes: CDC65674.1 or CDC65677.1 or CDC65675.1 or CDC65676.1

7. isocitrate hydro-lyase (cis-aconitate-forming) (rxn01388_c0), EC 4.2.1.3
   Isocitrate <=> cis-Aconitate + H2O  (cytosol)
   Genes: CDC65385.1

8. citrate hydro-lyase (cis-aconitate-forming) (rxn00974_c0), EC 4.2.1.3, 4.2.1.4
   Citrate <=> H2O + cis-Aconitate  (cytosol)
   Genes: CDC65385.1

Genes: CDC65386.1, CDC63497.1, CDC66058.1, CDC64413.1, CDC65385.1, CDC65674.1, CDC65677.1, CDC65675.1, CDC65676.1